NAD metabolism in Streptococcus agalactiae MRI Z1 022
Subsystem of AGORA2 Streptococcus agalactiae MRI Z1 022, a genome-scale metabolic model of Streptococcus agalactiae MRI Z1 022, version 2.01. It holds 14 reactions and 17 genes.

- ATP + NAD+ => ADP + H+ + NADP+ in the cytosol. NAD Kinase (EC 2.7.1.23), encoded by SAG0140_RS121435.
- dTTP + NAD+ => dTDP + H+ + NADP+ in the cytosol. NAD kinase (dTTP) (EC 2.7.1.23), encoded by SAG0140_RS121435.
- ATP + H+ + NMN => NAD+ + Diphosphate in the cytosol. nicotinamide-nucleotide adenylyltransferase (EC 2.7.7.1, 2.7.7.18), encoded by SAG0140_RS118185.
- ADP + H+ + NMN => ATP + N-Ribosylnicotinamide in the cytosol. NMN phosphatase (EC 3.1.3.2), encoded by SAG0140_RS121190.
- phosphate + N-Ribosylnicotinamide <=> H+ + Nicotinamide + alpha-D-Ribose 1-phosphate in the cytosol. Purine-Nucleoside Phosphorylase (EC 2.4.2.-, 2.4.2.1), encoded by (SAG0140_RS116995 or SAG0140_RS117005) or SAG0140_RS117005 or (WP_001866071.1 or WP_000173383.1 or deoD [WP_000022113.1]).
- H2O + Nicotinamide => Nicotinate + Ammonium in the cytosol. nicotinamidase (EC 3.5.1.19), encoded by SAG0140_RS118125.
- H+ + Nicotinate + 5-Phospho-alpha-D-ribose 1-diphosphate => Nicotinate D-ribonucleotide + Diphosphate in the cytosol. NAPRTase (EC 2.4.2.11), encoded by QOR44_RS01680 [WP_000276183.1] or SAG0140_RS112265.
- ATP + H+ + Nicotinate D-ribonucleotide => Deamino-NAD+ + Diphosphate in the cytosol. Nicotinate-Nucleotide Adenylyltransferase (EC 2.7.7.1, 2.7.7.18), encoded by 1154864.3.1015_4.peg.
- ATP + Deamino-NAD+ + Ammonium => AMP + H+ + NAD+ + Diphosphate in the cytosol. NAD synthase (nh3) (EC 6.3.1.5, 6.3.5.1), encoded by 1154864.3.2219.peg.
- ATP + Deamino-NAD+ + L-glutamine + H2O => AMP + L-glutamate + H+ + NAD+ + Diphosphate in the cytosol. NAD Synthase (Glutamine-Hydrolysing) (EC 6.3.5.1), encoded by WP_001042256.1.
- 5,6-Dimethylbenzimidazole + Nicotinate D-ribonucleotide => N1-(5-Phospho-alpha-D-ribosyl)-5,6-dimethylbenzimidazole + H+ + Nicotinate in the cytosol. Nicotinate-nucleotide dimethylbenzimidazole phosphoribosyltransferase (EC 2.4.2.21), no gene assigned.
- H+ + Nicotinate + alpha-D-Ribose 1-phosphate <=> Nicotinate D-ribonucleoside + phosphate in the cytosol. nucleotide phosphatase (EC 2.4.2.1), encoded by (SAG0140_RS117005 or SAG0140_RS116995) or (deoD [WP_000022113.1] or WP_000173383.1 or WP_001866071.1).
- H2O + Nicotinate D-ribonucleotide => Nicotinate D-ribonucleoside + phosphate in the cytosol. Nicotinate D-Ribonucleotide Phosphohydrolase (EC 3.1.3.-, 3.1.3.5), encoded by SAG0140_RS119420.
- Hydrogen peroxide + H+ + NADH => 2 H2O + NAD+ in the cytosol. NADH peroxidase, encoded by (SAG0140_RS122125 or SAG0140_RS112170) or (SAG0140_RS122125 or SAG0140_RS112170).